YL44 (AGStecher/OMM12-Resource): melibiose degradation
Organism: Akkermansia muciniphila
30 reactions and 2 genes.

1. Galactosylglycerol galactohydrolase, EC 3.2.1.22
   H2O + Galactosylglycerol => Glycerol + Galactose  (cytosol)
   Genes: QQR32614_1 or QQR33550_1

2. 3-O-alpha-D-Galactosyl-1D-myo-inositol galactohydrolase, EC 3.2.1.22
   H2O + Galactinol => Galactose + L-Inositol  (cytosol)
   Genes: QQR32614_1 or QQR33550_1

3. Epimelibiose galactohydrolase, EC 3.2.1.22
   H2O + Epimelibiose => Galactose + D-Mannose  (cytosol)
   Genes: QQR32614_1 or QQR33550_1

4. Melibiitol galactohydrolase, EC 3.2.1.22
   H2O + Melibiitol => Galactose + Sorbitol  (cytosol)
   Genes: QQR32614_1 or QQR33550_1

5. a-galactosidase (stachyose), EC 3.2.1.22
   H2O + Stachyose => Galactose + Melitose  (cytosol)
   Genes: QQR32614_1 or QQR33550_1

6. Raffinose galactohydrolase, EC 3.2.1.22
   H2O + Melitose => Sucrose + Galactose  (cytosol)
   Genes: QQR32614_1 or QQR33550_1

7. Raffinose galactohydrolase, EC 3.2.1.22
   H2O + Melitose => Sucrose + beta D-Galactose  (cytosol)
   Genes: QQR32614_1 or QQR33550_1

8. Raffinose galactohydrolase, EC 3.2.1.22
   H2O + Melitose => Sucrose + alpha-D-Galactose  (cytosol)
   Genes: QQR32614_1 or QQR33550_1

9. alpha-galactosidase, putative / melibiase, putative / alpha-D-galactoside galactohydrolase, putative, EC 3.2.1.22
   H2O + Digalactosylceramide <=> Cerebroside + Galactose  (cytosol)
   Genes: QQR32614_1 or QQR33550_1

10. alpha-galactosidase, putative / melibiase, putative / alpha-D-galactoside galactohydrolase, putative, EC 3.2.1.22
   H2O + DGDG <=> Galactose + MGDG  (cytosol)
   Genes: QQR32614_1 or QQR33550_1

11. rxn03838, EC 3.2.1.22
   H2O + Manninotriose => Galactose + Melibiose  (cytosol)
   Genes: QQR32614_1 or QQR33550_1

12. melibiose galactohydrolase, EC 3.2.1.22
   H2O + Melibiose => D-Glucose + Galactose  (cytosol)
   Genes: QQR32614_1 or QQR33550_1

13. alpha-D-galactosidase, EC 3.2.1.22
   H2O + Melibiose => beta-D-Glucose + alpha-D-Galactose  (cytosol)
   Genes: QQR32614_1 or QQR33550_1

14. melibiose galactohydrolase, EC 3.2.1.22
   H2O + Melibiose => ALPHA-D-GLUCOSE + alpha-D-Galactose  (cytosol)
   Genes: QQR32614_1 or QQR33550_1

15. Digalactosylceramide galactohydrolase, EC 3.2.1.22
   H2O + Digalactosylceramide => Galactose + Cerebroside  (cytosol)
   Genes: QQR32614_1 or QQR33550_1

16. Digalactosyl-diacylglycerol galactohydrolase, EC 3.2.1.22
   H2O + DGDG => Galactose + MGDG  (cytosol)
   Genes: QQR32614_1 or QQR33550_1

17. Galactosylglycerol galactohydrolase, EC 3.2.1.22
   H2O + Galactosylglycerol => Glycerol + beta D-Galactose  (cytosol)
   Genes: QQR32614_1 or QQR33550_1

18. Galactosylglycerol galactohydrolase, EC 3.2.1.22
   H2O + Galactosylglycerol => Glycerol + alpha-D-Galactose  (cytosol)
   Genes: QQR32614_1 or QQR33550_1

19. 1-alpha-D-Galactosyl-myo-inositol galactohydrolase, EC 3.2.1.22
   H2O + Galactinol => L-Inositol + beta D-Galactose  (cytosol)
   Genes: QQR32614_1 or QQR33550_1

20. 1-alpha-D-Galactosyl-myo-inositol galactohydrolase, EC 3.2.1.22
   H2O + Galactinol => L-Inositol + alpha-D-Galactose  (cytosol)
   Genes: QQR32614_1 or QQR33550_1

21. Epimelibiose galactohydrolase, EC 3.2.1.22
   H2O + Epimelibiose => alpha-D-Galactose + ALPHA-D-MANNOSE  (cytosol)
   Genes: QQR32614_1 or QQR33550_1

22. Melibiitol galactohydrolase, EC 3.2.1.22
   H2O + Melibiitol => Sorbitol + beta D-Galactose  (cytosol)
   Genes: QQR32614_1 or QQR33550_1

23. Melibiitol galactohydrolase, EC 3.2.1.22
   H2O + Melibiitol => Sorbitol + alpha-D-Galactose  (cytosol)
   Genes: QQR32614_1 or QQR33550_1

24. R03634, EC 3.2.1.22
   H2O + Stachyose => Melitose + beta D-Galactose  (cytosol)
   Genes: QQR32614_1 or QQR33550_1

25. R03634, EC 3.2.1.22
   H2O + Stachyose => Melitose + alpha-D-Galactose  (cytosol)
   Genes: QQR32614_1 or QQR33550_1

26. Digalactosylceramide galactohydrolase, EC 3.2.1.22
   H2O + Digalactosylceramide => beta D-Galactose + Cerebroside  (cytosol)
   Genes: QQR32614_1 or QQR33550_1

27. Digalactosylceramide galactohydrolase, EC 3.2.1.22
   H2O + Digalactosylceramide => Cerebroside + alpha-D-Galactose  (cytosol)
   Genes: QQR32614_1 or QQR33550_1

28. Digalactosyl-diacylglycerol galactohydrolase, EC 3.2.1.22
   H2O + 2,3-Di-O-acyl-1-O-(6-O-alpha-D-galactosyl-beta-D-galactosyl)-D- glycerol => beta D-Galactose + MGDG  (cytosol)
   Genes: QQR32614_1 or QQR33550_1

29. Digalactosyl-diacylglycerol galactohydrolase, EC 3.2.1.22
   H2O + 2,3-Di-O-acyl-1-O-(6-O-alpha-D-galactosyl-beta-D-galactosyl)-D- glycerol => MGDG + alpha-D-Galactose  (cytosol)
   Genes: QQR32614_1 or QQR33550_1

30. R05549, EC 3.2.1.22
   H2O + Manninotriose => Melibiose + alpha-D-Galactose  (cytosol)
   Genes: QQR32614_1 or QQR33550_1

Genes: QQR32614_1, QQR33550_1